blankName (saracardoso/Metabolic_Models): Drug metabolism (part 1 of 4)
Organism: Homo sapiens
572 reactions and 55 genes.

1. uptake of 1-OH-midazolam-glucuronide into hepatocytes
   1'-OH-midazolam-glucuronide [extracellular] => 1'-OH-midazolam-glucuronide [cytosol]
   Evidence: PMID 17498391 Closed in the default model.

2. beta oxidation of 3-S-hydroxy-pravastatin-CoA to tatranor-CoA derivative in hepatocytes, mitochondria, EC 1.3.99.-, 4.2.1.17, 1.1.1.211, 2.3.1.16
   2 CoA + 2 FAD + 2 H2O + 2 NAD+ + 3'-S-hydroxy-pravastatin-CoA => 2 acetyl-CoA + 2 FADH2 + 2 H+ + 2 NADH + O2 + 3'-S-hydroxy-pravastatin-tetranor-CoA  (mitochondria)
   Genes: ACADVL or HADHA or HADHB
   Evidence: PMID 1680649

3. 3HPVSTETCOAitm
   3'-S-hydroxy-pravastatin-tetranor-CoA [mitochondria] <=> 3'-S-hydroxy-pravastatin-tetranor-CoA [cytosol]

4. 3HPVSTETCOAitx
   3'-S-hydroxy-pravastatin-tetranor-CoA [peroxisome] <=> 3'-S-hydroxy-pravastatin-tetranor-CoA [cytosol]

5. 3HPVSTEThc
   H2O + 3'-S-hydroxy-pravastatin-tetranor-CoA => CoA + H+ + 3'-S-hydroxy-pravastatin-tetranor  (cytosol)

6. efflux of 3-S-hydroxy-pravastatin-tetranor into bile
   ATP [cytosol] + H2O [cytosol] + 3'-S-hydroxy-pravastatin-tetranor [cytosol] => ADP [cytosol] + H+ [cytosol] + Pi [cytosol] + 3'-S-hydroxy-pravastatin-tetranor [extracellular]
   Genes: ABCC2 or ABCB11 or ABCG2
   Evidence: PMID 16714062, 17177112 Closed in the default model.

7. exit of 3-S-hydroxy-pravastatin-tetranor into hepatic vein
   3'-S-hydroxy-pravastatin-tetranor [cytosol] <=> 3'-S-hydroxy-pravastatin-tetranor [extracellular]
   Evidence: PMID 1680649, 11192473, 9804052, 16714062, 18563955

8. formation of 3-methoxy-acetaminophen in hepatocytes
   SAM + 3-hydroxy-acetaminophen => H+ + SAH + 3-methoxy-acetaminophen  (cytosol)
   Evidence: PMID 6705983, 3936286, 12418493 Closed in the default model.

9. sulphation of 3-methoxy-acetaminophen in hepatocytes
   PAPS + SAH + 3-methoxy-acetaminophen => PAP + SAM + sulphate-conjugate-3-methoxy-acetaminophen  (cytosol)
   Evidence: PMID 1026559, 11215692 Closed in the default model.

10. efflux of sulphate-conjugate-3-methoxy-acetaminophen into hepatic vein
   ATP [cytosol] + H2O [cytosol] + sulphate-conjugate-3-methoxy-acetaminophen [cytosol] => ADP [cytosol] + H+ [cytosol] + Pi [cytosol] + sulphate-conjugate-3-methoxy-acetaminophen [extracellular]
   Evidence: PMID 1026559, 11215692 Closed in the default model.

11. 3MEACMPitr
   3-methoxy-acetaminophen [cytosol] => 3-methoxy-acetaminophen [endoplasmic reticulum] Closed in the default model.

12. glucuronidation of 3-methoxy-acetaminophen in hepatocytes, EC 2.4.1.17
   SAH + UDP-glucuronate + 3-methoxy-acetaminophen => SAM + UDP + glucuronide-conjugate of 3-methoxy-acetaminophen  (endoplasmic reticulum)
   Genes: UGT1A6 or UGT1A9 or UGT1A1
   Evidence: PMID 1026559, 11215692 Closed in the default model.

13. efflux of 3-OH-acetaminophen into hepatic vein
   ATP [cytosol] + H2O [cytosol] + 3-hydroxy-acetaminophen [cytosol] => ADP [cytosol] + H+ [cytosol] + Pi [cytosol] + 3-hydroxy-acetaminophen [extracellular]
   Evidence: PMID 1026559, 11215692 Closed in the default model.

14. oxidation of 3-alpha-iso-pravastatin to 5,6-epoxy-3-alpha-iso-pravastatin in hepatocytes, EC 1.14.13.-
   H+ + NADPH + O2 + 3-alpha-iso-pravastatin => H2O + NADP+ + 5,6-epoxy-3-alpha-iso-pravastatin  (endoplasmic reticulum)
   Genes: CYP3A4
   Evidence: PMID 9929499, 1680649, 9804052, 11192474 Closed in the default model.

15. 56EPPVSitr
   5,6-epoxy-3-alpha-iso-pravastatin [endoplasmic reticulum] => 5,6-epoxy-3-alpha-iso-pravastatin [cytosol] Closed in the default model.

16. efflux of 5,6-epoxy-3-alpha-iso-pravastatin into bile
   ATP [cytosol] + H2O [cytosol] + 5,6-epoxy-3-alpha-iso-pravastatin [cytosol] => ADP [cytosol] + H+ [cytosol] + Pi [cytosol] + 5,6-epoxy-3-alpha-iso-pravastatin [extracellular]
   Genes: ABCC2 or ABCB11 or ABCG2
   Evidence: PMID 16714062, 17177112 Closed in the default model.

17. exit of 5,6-epoxy-3-alpha-iso-pravastatin into hepatic vein
   5,6-epoxy-3-alpha-iso-pravastatin [cytosol] => 5,6-epoxy-3-alpha-iso-pravastatin [extracellular]
   Evidence: PMID 1680649, 11192473, 9804052, 16714062, 18563955 Closed in the default model.

18. exit of 5-hydroxy-fluvastatin-glucuronide into hepatic vein for excretion in urine
   5-hydroxy-fluvastatin-glucuronide [cytosol] => 5-hydroxy-fluvastatin-glucuronide [extracellular]
   Evidence: PMID 8104114, 11368292 Closed in the default model.

19. conversion of 6-beta-carboxy simvastatin lactone to acid form, EC 3.1.1.2
   H2O + 6'-beta-carboxy-simvastatin-lactone form => H+ + 6'-beta-carboxy-simvastatin-acid form  (cytosol)
   Genes: PON3
   Evidence: PMID 1976071, 9321523

20. efflux of 6-beta-carboxy-simvastatin-acid form into bile
   ATP [cytosol] + H2O [cytosol] + 6'-beta-carboxy-simvastatin-acid form [cytosol] => ADP [cytosol] + H+ [cytosol] + Pi [cytosol] + 6'-beta-carboxy-simvastatin-acid form [extracellular]

21. uptake of 6-beta-hydroxy-lovastatin by hepatocytes
   6'-beta-hydroxy-lovastatin lactone form [extracellular] <=> 6'-beta-hydroxy-lovastatin lactone form [cytosol]
   Evidence: PMID 16714062, 19785645

22. conversion of lactone form of 6-beta-hydroxy-lovastatin to acid form, EC 3.1.1.2
   H2O + 6'-beta-hydroxy-lovastatin lactone form => H+ + 6'-beta-hydroxy-lovastatin-acid form  (cytosol)
   Genes: PON3
   Evidence: PMID 7905377

23. acid catalyzed rearrangement of 6-beta-hydroxy-lovastatin-acid form
   6'-beta-hydroxy-lovastatin-acid form => 3'-hydroxy-iso-delta-4',5'-hydroxy acid form of lovastatin  (cytosol)
   Evidence: PMID 7905377

24. release of 3-hydroxy-iso-delta-4,5-hydroxy acid form of lovastatin into bile
   ATP [cytosol] + H2O [cytosol] + 3'-hydroxy-iso-delta-4',5'-hydroxy acid form of lovastatin [cytosol] => ADP [cytosol] + H+ [cytosol] + Pi [cytosol] + 3'-hydroxy-iso-delta-4',5'-hydroxy acid form of lovastatin [extracellular]
   Genes: ABCB1

25. conversion of 6-beta-hydroxy-methyl simvastatin lactone to acid form, EC 3.1.1.2
   H2O + 6'-beta-hydroxy-methyl-simvastatin-lactone form => H+ + 6'-beta-hydroxy-methyl-simvastatin-acid form  (cytosol)
   Genes: PON3
   Evidence: PMID 1976071, 9321523

26. efflux of 6-beta-hydroxy-methyl-simvastatin-acid into bile
   ATP [cytosol] + H2O [cytosol] + 6'-beta-hydroxy-methyl-simvastatin-acid form [cytosol] => ADP [cytosol] + H+ [cytosol] + Pi [cytosol] + 6'-beta-hydroxy-methyl-simvastatin-acid form [extracellular]

27. uptake of 6-exomethylene-lovastatin by hepatocytes
   6'-exomethylene-lovastatin lactone form [extracellular] <=> 6'-exomethylene-lovastatin lactone form [cytosol]
   Evidence: PMID 16714062, 19785645

28. conversion of lactone form of 6-exomethylene-lovastatin to acid form, EC 3.1.1.2
   H2O + 6'-exomethylene-lovastatin lactone form => H+ + 6'-exomethylene-lovastatin-acid form  (cytosol)
   Genes: PON3
   Evidence: PMID 9929499, 15772423, 1929403

29. release of 6-exomethylene-lovastatin-acid form into bile
   ATP [cytosol] + H2O [cytosol] + 6'-exomethylene-lovastatin-acid form [cytosol] => ADP [cytosol] + H+ [cytosol] + Pi [cytosol] + 6'-exomethylene-lovastatin-acid form [extracellular]
   Genes: ABCB1

30. exit of 6-hydroxy-fluvastatin-glucuronide into hepatic vein for excretion in urine
   6-hydroxy-fluvastatin-glucuronide [cytosol] => 6-hydroxy-fluvastatin-glucuronide [extracellular]
   Evidence: PMID 8104114, 11368292 Closed in the default model.

31. efflux of 6-hydroxy-fluvastatin into bile for excretion into faeces
   ATP [cytosol] + H2O [cytosol] + 6-hydroxy-fluvastatin [cytosol] => ADP [cytosol] + H+ [cytosol] + Pi [cytosol] + 6-hydroxy-fluvastatin [extracellular] Closed in the default model.

32. oxidation of 3-alpha-iso-pravastatin to 7-hydroxy-3-alpha-iso-pravastatin in hepatocytes, EC 1.14.13.-
   H+ + NADPH + O2 + 3-alpha-iso-pravastatin => H2O + NADP+ + 7-hydroxy-3-alpha-iso-pravastatin  (endoplasmic reticulum)
   Genes: CYP3A4
   Evidence: PMID 9929499, 1680649, 9804052, 11192474 Closed in the default model.

33. 7HPVSitr
   7-hydroxy-3-alpha-iso-pravastatin [endoplasmic reticulum] => 7-hydroxy-3-alpha-iso-pravastatin [cytosol] Closed in the default model.

34. efflux of 7-hydroxy-3-alpha-iso-pravastatin into bile
   ATP [cytosol] + H2O [cytosol] + 7-hydroxy-3-alpha-iso-pravastatin [cytosol] => ADP [cytosol] + H+ [cytosol] + Pi [cytosol] + 7-hydroxy-3-alpha-iso-pravastatin [extracellular]
   Genes: ABCC2 or ABCB11 or ABCG2
   Evidence: PMID 16714062, 17177112 Closed in the default model.

35. exit of 7-hydroxy-3-alpha-iso-pravastatin into hepatic vein
   7-hydroxy-3-alpha-iso-pravastatin [cytosol] => 7-hydroxy-3-alpha-iso-pravastatin [extracellular]
   Evidence: PMID 1680649, 11192473, 9804052, 16714062, 18563955 Closed in the default model.

36. uptake of allopurinol by the enterocytes
   H+ [extracellular] + allopurinol [extracellular] => H+ [cytosol] + allopurinol [cytosol]
   Genes: SLC28A3
   Evidence: PMID 17655371 Closed in the default model.

37. oxidation of allopurinol to oxypurinol in hepatocytes, EC 1.17.3.2, 1.2.3.1
   H2O + O2 + allopurinol => H2O2 + oxypurinol  (cytosol)
   Genes: AOX1 or XDH
   Evidence: PMID 17655371

38. conjugation of oxypurinol to oxypurinol-1-riboside
   oxypurinol + udp-ribose => H+ + UDP + oxypurinol-1-riboside  (cytosol)
   Evidence: PMID 17655371 Closed in the default model.

39. release of oxypurinol-1-riboside into hepatic vein
   oxypurinol-1-riboside [cytosol] => oxypurinol-1-riboside [extracellular]
   Evidence: PMID 17655371 Closed in the default model.

40. conjugation of oxypurinol to oxypurinol-7-riboside
   oxypurinol + udp-ribose => H+ + UDP + oxypurinol-7-riboside  (cytosol)
   Evidence: PMID 17655371 Closed in the default model.

41. release of oxypurinol-7-riboside into hepatic vein
   oxypurinol-7-riboside [cytosol] => oxypurinol-7-riboside [extracellular]
   Evidence: PMID 17655371 Closed in the default model.

42. release of oxypurinol into portal blood
   H+ [cytosol] + oxypurinol [cytosol] <=> H+ [extracellular] + oxypurinol [extracellular]
   Evidence: PMID 17655371

43. uptake of oxypurinol by hepatocytes
   oxypurinol [extracellular] => oxypurinol [cytosol]
   Genes: SLC22A7
   Evidence: PMID 17655371 Closed in the default model.

44. uptake of allopurinol by the hepatocytes
   allopurinol [extracellular] <=> allopurinol [cytosol]
   Genes: SLC22A7
   Evidence: PMID 17655371

45. uptake of allopurinol by the enterocytes
   Na+ [extracellular] + allopurinol [extracellular] => Na+ [cytosol] + allopurinol [cytosol]
   Genes: SLC28A2 or SLC28A1 or SLC28A3
   Evidence: PMID 14625347, 17722647 Closed in the default model.

46. efflux of AM1Ac-cyclosporine into hepatic vein
   AM1Ac (cyclosporine) [cytosol] => AM1Ac (cyclosporine) [extracellular]
   Evidence: PMID 1788988, 8361996, 8595701, 3276417 Closed in the default model.

47. efflux of AM1c-glucuronide into bile
   ATP [cytosol] + H2O [cytosol] + AM1c-glucuronide (cyclosporine) [cytosol] => ADP [cytosol] + H+ [cytosol] + Pi [cytosol] + AM1c-glucuronide (cyclosporine) [extracellular]
   Evidence: PMID 8361996, 8595701, 3276417, 1788988 Closed in the default model.

48. release of S-carboxy ibuprofen glucuronide into hepatic vein
   S-carboxy ibuprofen glucuronide [cytosol] => S-carboxy ibuprofen glucuronide [extracellular]
   Evidence: PMID 9515184 Closed in the default model.

49. de-lactonization of cerivastatin-M31 to cerivastatin-M23 in hepatocytes
   H+ + H2O + SAH + cerivastatin-M31 => SAM + cerivastatin-M23  (cytosol)
   Evidence: PMID 9172950, 11950779, 15801541 Closed in the default model.

50. efflux of cerivastatin-M23 into bile
   ATP [cytosol] + H2O [cytosol] + cerivastatin-M23 [cytosol] => ADP [cytosol] + H+ [cytosol] + Pi [cytosol] + cerivastatin-M23 [extracellular]
   Genes: ABCG2 Closed in the default model.

51. exit of cerivastatin-M23 into hepatic vein
   cerivastatin-M23 [cytosol] => cerivastatin-M23 [extracellular]
   Evidence: PMID 10976657 Closed in the default model.

52. exit of deoxy-fluvastatin-dinor into hepatic vein for excretion in urine
   deoxy-fluvastatin-dinor [cytosol] <=> deoxy-fluvastatin-dinor [extracellular]
   Evidence: PMID 8104114, 11368292

53. efflux of N-desisopropyl-fluvastatin into bile for excretion into faeces
   ATP [cytosol] + H2O [cytosol] + N-desisopropyl-fluvastatin [cytosol] => ADP [cytosol] + H+ [cytosol] + Pi [cytosol] + N-desisopropyl-fluvastatin [extracellular] Closed in the default model.

54. efflux of 31-O-Desmethyl,19-Hydroxy,37, 39-Epoxy-tacrolimus into bile
   ATP [cytosol] + H2O [cytosol] + 31-O-Desmethyl,19-Hydroxy,37, 39-Epoxy-tacrolimus [cytosol] => ADP [cytosol] + H+ [cytosol] + Pi [cytosol] + 31-O-Desmethyl,19-Hydroxy,37, 39-Epoxy-tacrolimus [extracellular]
   Evidence: PMID 10348790, 17965516, 12190331, 7534100 Closed in the default model.

55. exit of 31-O-Desmethyl,19-Hydroxy,37, 39-Epoxy-tacrolimus into hepatic vein
   31-O-Desmethyl,19-Hydroxy,37, 39-Epoxy-tacrolimus [cytosol] => 31-O-Desmethyl,19-Hydroxy,37, 39-Epoxy-tacrolimus [extracellular]
   Evidence: PMID 10348790, 17965516, 12190331, 7534100 Closed in the default model.

56. exit of des-isopropyl-dihydro-fluvastatin-tetranor-glucuronide into hepatic vein for excretion in urine
   des-isopropyl-dihydro-fluvastatin-tetranor-glucuronide [cytosol] => des-isopropyl-dihydro-fluvastatin-tetranor-glucuronide [extracellular]
   Evidence: PMID 8104114, 11368292 Closed in the default model.

57. exit of des-isopropyl-dihydro-fluvastatin-tetranor into hepatic vein for excretion in urine
   des-isopropyl-dihydro-fluvastatin-tetranor [cytosol] => des-isopropyl-dihydro-fluvastatin-tetranor [extracellular]
   Evidence: PMID 8104114, 11368292 Closed in the default model.

58. efflux of glucuronide-conjugate of 3-methoxy-acetaminophen into hepatic vein
   ATP [cytosol] + H2O [cytosol] + glucuronide-conjugate of 3-methoxy-acetaminophen [cytosol] => ADP [cytosol] + H+ [cytosol] + Pi [cytosol] + glucuronide-conjugate of 3-methoxy-acetaminophen [extracellular]
   Evidence: PMID 1026559, 11215692 Closed in the default model.

59. efflux of glucuronide-thiomethyl-acetaminophen conjugate into hepatic vein
   ATP [cytosol] + H2O [cytosol] + glucuronide-thiomethyl-acetaminophen conjugate [cytosol] => ADP [cytosol] + H+ [cytosol] + Pi [cytosol] + glucuronide-thiomethyl-acetaminophen conjugate [extracellular]
   Evidence: PMID 1026559, 11215692 Closed in the default model.

60. uptake of ibuprofen-R into hepatocytes
   urate [cytosol] + ibuprofen-R [extracellular] => urate [extracellular] + ibuprofen-R [cytosol]
   Evidence: PMID 9918568, 21389119, 10462545, 18309312, 12883891 Closed in the default model.

61. thioesterification of ibuprofen_R in hepatocytes, EC 6.2.1.3
   ATP + CoA + ibuprofen-R => AMP + PPi + ibuprofen-CoA-R form  (cytosol)
   Genes: ACSL1
   Evidence: PMID 10725307, 1859831, 8381432, 18988084

62. chiral conversion of R to S form of iburpofen in hepatocytes, EC 5.1.99.4
   ibuprofen-CoA-R form <=> ibuprofen-CoA-S form  (cytosol)
   Genes: AMACR
   Evidence: PMID 8381432, 19949916

63. hydrolysis of ibuprofen-CoA in hepatocytes, EC 3.1.2.2, 3.1.2.27, 3.1.2.-
   H2O + ibuprofen-CoA-S form => CoA + H+ + ibuprofen-S  (cytosol)
   Genes: ACOT8 or ACOT2 or ACOT11 or ACOT4
   Evidence: PMID 9299485 Closed in the default model.

64. biliary excretion of ibuprofen from hepatocytes
   ATP [cytosol] + H2O [cytosol] + ibuprofen-S [cytosol] => ADP [cytosol] + H+ [cytosol] + Pi [cytosol] + ibuprofen-S [extracellular]
   Evidence: PMID 20032540 Closed in the default model.

65. uptake of ibuprofen-S into hepatocytes
   urate [cytosol] + ibuprofen-S [extracellular] => urate [extracellular] + ibuprofen-S [cytosol]
   Evidence: PMID 9918568, 21389119, 10462545, 18309312, 12883891 Closed in the default model.

66. IBUP_Sitr
   ibuprofen-S [cytosol] => ibuprofen-S [endoplasmic reticulum] Closed in the default model.

67. glucuronidation of ibuprofen in hepatocytes, EC 2.4.1.17
   UDP-glucuronate + ibuprofen-S => UDP + ibuprofen acyl glucuronide  (endoplasmic reticulum)
   Genes: UGT2B7 or UGT1A9 or UGT1A3
   Evidence: PMID 21862693, 11154740, 10836148, 20926620 Closed in the default model.

68. IBUPGLUCitr
   ibuprofen acyl glucuronide [endoplasmic reticulum] => ibuprofen acyl glucuronide [cytosol] Closed in the default model.

69. release of iboprofen acyl glucuronides into the portal blood
   ATP [cytosol] + H2O [cytosol] + ibuprofen acyl glucuronide [cytosol] => ADP [cytosol] + H+ [cytosol] + Pi [cytosol] + ibuprofen acyl glucuronide [extracellular]
   Evidence: PMID 19889793 Closed in the default model.

70. uptake of ibuprofen acyl glucuronide into hepatocytes
   ibuprofen acyl glucuronide [extracellular] => ibuprofen acyl glucuronide [cytosol] Closed in the default model.

71. oxidation of S-ibuprofen to 1-hydroxy ibuprofen, EC 1.14.13.-
   H+ + NADPH + O2 + ibuprofen-S => H2O + NADP+ + 1-hydroxy S-ibuprofen  (endoplasmic reticulum)
   Genes: CYP2C9
   Evidence: PMID 12296989 Closed in the default model.

72. glucuronidation of 1-hydroxy ibuprofen, EC 2.4.1.17
   UDP-glucuronate + 1-hydroxy S-ibuprofen => UDP + 1-hydroxy S-ibuprofen-glucuronide  (endoplasmic reticulum)
   Genes: UGT2B7 or UGT1A9 or UGT1A3
   Evidence: PMID 9515184 Closed in the default model.

73. 1HIBUPGLUitr
   1-hydroxy S-ibuprofen-glucuronide [endoplasmic reticulum] => 1-hydroxy S-ibuprofen-glucuronide [cytosol] Closed in the default model.

74. release of 1-hydroxy S-ibuprofen-glucuronide into hepatic vein
   1-hydroxy S-ibuprofen-glucuronide [cytosol] => 1-hydroxy S-ibuprofen-glucuronide [extracellular]
   Evidence: PMID 9515184 Closed in the default model.

75. 1HIBUP_Sitr
   1-hydroxy S-ibuprofen [endoplasmic reticulum] => 1-hydroxy S-ibuprofen [cytosol] Closed in the default model.

76. release of 1-hydroxy-ibuprofen into hepatic vein
   1-hydroxy S-ibuprofen [cytosol] => 1-hydroxy S-ibuprofen [extracellular]
   Evidence: PMID 9515184 Closed in the default model.

77. oxidation of S-ibuprofen to 2-hydroxy-ibuprofen in heaptocytes, EC 1.14.13.-, 1.14.14.1
   H+ + NADPH + O2 + ibuprofen-S => H2O + NADP+ + 2-hydroxy-S-ibuprofen  (endoplasmic reticulum)
   Genes: CYP2C9 or CYP2C8 or CYP3A4 or CYP2C19
   Evidence: PMID 9296349, 12296989, 18787056 Closed in the default model.

78. glucuronidation of S-2-hydroxy ibuprofen, EC 2.4.1.17
   UDP-glucuronate + 2-hydroxy-S-ibuprofen => UDP + 2-hydroxy S-ibuprofen-glucuronide  (endoplasmic reticulum)
   Genes: UGT2B7 or UGT1A9 or UGT1A3
   Evidence: PMID 9515184 Closed in the default model.

79. 2HIBUPGLUC_Sitr
   2-hydroxy S-ibuprofen-glucuronide [endoplasmic reticulum] => 2-hydroxy S-ibuprofen-glucuronide [cytosol] Closed in the default model.

80. release of 2-hydroxy S-ibuprofen-glucuronide into hepatic vein
   2-hydroxy S-ibuprofen-glucuronide [cytosol] => 2-hydroxy S-ibuprofen-glucuronide [extracellular]
   Evidence: PMID 9515184 Closed in the default model.

81. 2HIBUP_Sitr
   2-hydroxy-S-ibuprofen [endoplasmic reticulum] => 2-hydroxy-S-ibuprofen [cytosol] Closed in the default model.

82. release of S-2-hydroxy-ibuprofen into hepatic vein
   2-hydroxy-S-ibuprofen [cytosol] => 2-hydroxy-S-ibuprofen [extracellular]
   Evidence: PMID 9515184 Closed in the default model.

83. oxidation of S-ibuprofen to 3-hydroxy-ibuprofen in heaptocytes, EC 1.14.13.-, 1.14.14.1
   H+ + NADPH + O2 + ibuprofen-S => H2O + NADP+ + 3-hydroxy S-ibuprofen  (endoplasmic reticulum)
   Genes: CYP2C9 or CYP2C8 or CYP3A4 or CYP2C19
   Evidence: PMID 9296349, 18787056 Closed in the default model.

84. glucuronidation of S-3-hydroxy ibuprofen, EC 2.4.1.17
   UDP-glucuronate + 3-hydroxy S-ibuprofen => UDP + 3-hydroxy S-ibuprofen-glucuronide  (endoplasmic reticulum)
   Genes: UGT2B7 or UGT1A9 or UGT1A3
   Evidence: PMID 9515184 Closed in the default model.

85. 3HIBUPGLUC_Sitr
   3-hydroxy S-ibuprofen-glucuronide [endoplasmic reticulum] => 3-hydroxy S-ibuprofen-glucuronide [cytosol] Closed in the default model.

86. release of 3-hydroxy S-ibuprofen-glucuronide into hepatic vein
   3-hydroxy S-ibuprofen-glucuronide [cytosol] => 3-hydroxy S-ibuprofen-glucuronide [extracellular]
   Evidence: PMID 9515184 Closed in the default model.

87. 3HIBUP_Sitr
   3-hydroxy S-ibuprofen [endoplasmic reticulum] => 3-hydroxy S-ibuprofen [cytosol] Closed in the default model.

88. release of S-3-hydroxy-ibuprofen into hepatic vein
   3-hydroxy S-ibuprofen [cytosol] => 3-hydroxy S-ibuprofen [extracellular]
   Evidence: PMID 9515184 Closed in the default model.

89. oxidation of S-3-hydroxy ibuprofen to S-carboxy ibuprofen, EC 1.14.13.-
   O2 + 3-hydroxy S-ibuprofen => H+ + H2O + S-carboxy ibuprofen  (cytosol)
   Genes: CYP2C9
   Evidence: PMID 9515184, 12296989, 9296349 Closed in the default model.

90. release of S-carboxy ibuprofen into hepatic vein
   S-carboxy ibuprofen [cytosol] => S-carboxy ibuprofen [extracellular]
   Evidence: PMID 9515184 Closed in the default model.

91. CARIBUP_Sitr
   S-carboxy ibuprofen [cytosol] => S-carboxy ibuprofen [endoplasmic reticulum] Closed in the default model.

92. glucuronidation of S-carboxy ibuprofen, EC 2.4.1.17
   UDP-glucuronate + S-carboxy ibuprofen => UDP + S-carboxy ibuprofen glucuronide  (endoplasmic reticulum)
   Genes: UGT2B7 or UGT1A9 or UGT1A3
   Evidence: PMID 9515184 Closed in the default model.

93. passive diffusion of ibuprofen_S
   ibuprofen-S [extracellular] => ibuprofen-S [cytosol]
   Evidence: PMID 20726987 Closed in the default model.

94. taurine conjugation of S-ibuprofen
   taurine + ibuprofen-CoA-S form => CoA + H+ + taurine conjugate of S-ibuprofen  (cytosol)

95. release of taurine conjugate of S-ibuprofen into hepatic vein
   taurine conjugate of S-ibuprofen [cytosol] <=> taurine conjugate of S-ibuprofen [extracellular]
   Evidence: PMID 9515184

96. passive diffusion of ibuprofen_R
   ibuprofen-R [extracellular] <=> ibuprofen-R [cytosol]
   Evidence: PMID 20726987

97. IBUP_Ritr
   ibuprofen-R [cytosol] => ibuprofen-R [endoplasmic reticulum] Closed in the default model.

98. oxidation of R-ibuprofen to 2-hydroxy-ibuprofen in heaptocytes, EC 1.14.13.-, 1.14.14.1
   H+ + NADPH + O2 + ibuprofen-R => H2O + NADP+ + 2-hydroxy-R-ibuprofen  (endoplasmic reticulum)
   Genes: CYP2C9 or CYP2C8 or CYP3A4 or CYP2C19
   Evidence: PMID 9296349, 18787056 Closed in the default model.

99. 2HIBUP_Ritr
   2-hydroxy-R-ibuprofen [endoplasmic reticulum] => 2-hydroxy-R-ibuprofen [cytosol] Closed in the default model.

100. release of R-2-hydroxy-ibuprofen into hepatic vein
   2-hydroxy-R-ibuprofen [cytosol] => 2-hydroxy-R-ibuprofen [extracellular]
   Evidence: PMID 9515184 Closed in the default model.

101. oxidation of R-ibuprofen to 3-hydroxy-ibuprofen in heaptocytes, EC 1.14.13.-, 1.14.14.1
   H+ + NADPH + O2 + ibuprofen-R => H2O + NADP+ + 3-hydroxy R-ibuprofen  (endoplasmic reticulum)
   Genes: CYP2C9 or CYP2C8 or CYP3A4 or CYP2C19
   Evidence: PMID 9296349, 18787056 Closed in the default model.

102. 3HIBUP_Ritr
   3-hydroxy R-ibuprofen [endoplasmic reticulum] => 3-hydroxy R-ibuprofen [cytosol] Closed in the default model.

103. release of R-3-hydroxy-ibuprofen into hepatic vein
   3-hydroxy R-ibuprofen [cytosol] => 3-hydroxy R-ibuprofen [extracellular]
   Evidence: PMID 9515184 Closed in the default model.

104. oxidation of R-3-hydroxy ibuprofen to R-carboxy ibuprofen, EC 1.14.13.-
   O2 + 3-hydroxy R-ibuprofen => H+ + H2O + R-carboxy ibuprofen  (cytosol)
   Genes: CYP2C9
   Evidence: PMID 9515184, 12296989, 9296349 Closed in the default model.

105. release of R-carboxy ibuprofen into hepatic vein
   R-carboxy ibuprofen [cytosol] => R-carboxy ibuprofen [extracellular]
   Evidence: PMID 9515184 Closed in the default model.

106. uptake of Losartan-E3174 into hepatocytes via diffusion
   Losartan-E3174/ losartan-M6 [extracellular] => Losartan-E3174/ losartan-M6 [cytosol]
   Evidence: PMID 16029066 Closed in the default model.

107. efflux of Losartan-N1-glucuronide into hepatic vein
   Losartan-N1-glucuronide [cytosol] => Losartan-N1-glucuronide [extracellular]
   Evidence: PMID 9918907, 16029066, 9518174, 1352222 Closed in the default model.

108. efflux of Losartan-M1 into hepatic vein
   Losartan-M1 [cytosol] => Losartan-M1 [extracellular]
   Evidence: PMID 9918907, 16029066, 9518174, 1352222 Closed in the default model.

109. efflux of Losartan-M2 into hepatic vein
   Losartan-M2 [cytosol] => Losartan-M2 [extracellular]
   Evidence: PMID 9918907, 16029066, 9518174, 1352222 Closed in the default model.

110. efflux of Losartan-M4 (glucuronide derivative) into hepatic vein
   Losartan-M4 (glucuronide derivative) [cytosol] => Losartan-M4 (glucuronide derivative) [extracellular]
   Evidence: PMID 9918907, 16029066, 9518174, 1352222 Closed in the default model.

111. efflux of Losartan-M5 into hepatic vein
   Losartan-M5 [cytosol] => Losartan-M5 [extracellular]
   Evidence: PMID 9918907, 16029066, 9518174, 1352222 Closed in the default model.

112. uptake of Losartan-N2-glucuronide / Losartan-M7 into hepatocytes via diffusion
   Losartan-N2-glucuronide / Losartan-M7 [extracellular] => Losartan-N2-glucuronide / Losartan-M7 [cytosol]
   Evidence: PMID 16029066 Closed in the default model.

113. efflux of N-desmethyl-rosuvastatin into bile
   ATP [cytosol] + H2O [cytosol] + N-desmethyl-rosuvastatin [cytosol] => ADP [cytosol] + H+ [cytosol] + Pi [cytosol] + N-desmethyl-rosuvastatin [extracellular]
   Genes: ABCG2 Closed in the default model.

114. oxidation of nifepine to nitropyridine metabolite in hepatocytes
   NADP+ + nifedipine => H+ + NADPH + Nitropyridine metabolite of nifedipine  (cytosol)
   Evidence: PMID 3203042, 12814972, 3609112 Closed in the default model.

115. exit of nitropyridine metabolite of nifedipine into portal vein
   Nitropyridine metabolite of nifedipine [cytosol] => Nitropyridine metabolite of nifedipine [extracellular]
   Evidence: PMID 3203042 Closed in the default model.

116. NFDNPYitr
   Nitropyridine metabolite of nifedipine [cytosol] => Nitropyridine metabolite of nifedipine [endoplasmic reticulum] Closed in the default model.

117. demethylation of nitropyridine metabolite of nifedipine in hepatocytes
   SAH + Nitropyridine metabolite of nifedipine => SAM + acid metabolite of nifedipine  (endoplasmic reticulum)
   Evidence: PMID 3203042, 12814972, 3609112 Closed in the default model.

118. oxidation of acid metabolite of nifedipine in hepatocytes, EC 1.14.13.-, 1.14.14.1
   H+ + NADPH + O2 + acid metabolite of nifedipine => H2O + NADP+ + hydroxy metabolite of nifedipine  (endoplasmic reticulum)
   Genes: CYP3A5 or CYP3A4
   Evidence: PMID 3203042, 12814972, 3609112 Closed in the default model.

119. NFDOHitr
   hydroxy metabolite of nifedipine [endoplasmic reticulum] => hydroxy metabolite of nifedipine [cytosol] Closed in the default model.

120. lactonization of hydroxy metabolite of nifedipine in hepatocytes
   H+ + hydroxy metabolite of nifedipine => H2O + lactone form of nifedipine  (cytosol)
   Evidence: PMID 3203042, 12814972, 3609112 Closed in the default model.

121. exit of lactone form of nifedipine into portal vein
   lactone form of nifedipine [cytosol] => lactone form of nifedipine [extracellular]
   Evidence: PMID 3203042 Closed in the default model.

122. exit of hydroxy metabolite of nifedipine into portal vein
   hydroxy metabolite of nifedipine [cytosol] => hydroxy metabolite of nifedipine [extracellular]
   Evidence: PMID 3203042 Closed in the default model.

123. NFDACitr
   acid metabolite of nifedipine [endoplasmic reticulum] => acid metabolite of nifedipine [cytosol] Closed in the default model.

124. exit of acid metabolite of nifedipine into portal vein
   acid metabolite of nifedipine [cytosol] => acid metabolite of nifedipine [extracellular]
   Evidence: PMID 3203042 Closed in the default model.

125. efflux of pitavastatin-M3 into bile
   ATP [cytosol] + H2O [cytosol] + pitavastatin-M3 [cytosol] => ADP [cytosol] + H+ [cytosol] + Pi [cytosol] + pitavastatin-M3 [extracellular]
   Genes: ABCG2 Closed in the default model.

126. efflux of rosuvastatin-5S-lactone into bile
   ATP [cytosol] + H2O [cytosol] + rosuvastatin-5S-lactone [cytosol] => ADP [cytosol] + H+ [cytosol] + Pi [cytosol] + rosuvastatin-5S-lactone [extracellular]
   Genes: ABCG2 Closed in the default model.

127. conversion of lactone to open acid form of rosuvastatin, EC 3.1.1.81
   2 H2O + rosuvastatin-5S-lactone => 2 H+ + rosuvastatin  (cytosol)
   Genes: PON3
   Evidence: PMID 14693307, 11256847, 22108655, 11950779, 15801541

128. efflux of rosuvastatin by BCRP from the enterocytes into lumen
   ATP [cytosol] + H2O [cytosol] + rosuvastatin [cytosol] => ADP [cytosol] + H+ [cytosol] + Pi [cytosol] + rosuvastatin [extracellular]
   Genes: ABCG2 Closed in the default model.

129. uptake of rosuvastatin by enterocytes
   HCO3- [cytosol] + rosuvastatin [extracellular] => HCO3- [extracellular] + rosuvastatin [cytosol]
   Genes: SLCO1A2 or SLCO2B1 Closed in the default model.

130. uptake of 4-hydroxy-atorvastatin-acid into hepatocytes
   HCO3- [cytosol] + 4-hydroxy-atorvastatin-acid / para-hydroxy-atorvastatin acid [extracellular] <=> HCO3- [extracellular] + 4-hydroxy-atorvastatin-acid / para-hydroxy-atorvastatin acid [cytosol]
   Genes: SLCO1B1 or SLCO2B1

131. uptake of pitavastatin by enterocytes
   HCO3- [cytosol] + pitavastatin [extracellular] <=> HCO3- [extracellular] + pitavastatin [cytosol]
   Genes: SLCO1A2 or SLCO2B1

132. efflux of pitavastatin by BCRP from the enterocytes into lumen
   ATP [cytosol] + H2O [cytosol] + pitavastatin [cytosol] => ADP [cytosol] + H+ [cytosol] + Pi [cytosol] + pitavastatin [extracellular]
   Genes: ABCG2 Closed in the default model.

133. efflux of pitavastatin from enterocytes into portal blood
   pitavastatin [cytosol] => pitavastatin [extracellular]
   Evidence: PMID 17721009, 17657716, 17086094 Closed in the default model.

134. PTVSTitr
   pitavastatin [cytosol] <=> pitavastatin [endoplasmic reticulum]

135. glucuronidation of pitavastatin in hepatocytes, EC 2.4.1.17
   2 UDP-glucuronate + pitavastatin => 2 UDP + pitavastatin-glucuronide  (endoplasmic reticulum)
   Genes: UGT1A6 or UGT2B7 or UGT1A1 or UGT1A3 or UGT1A4
   Evidence: PMID 12519692, 15801541, 11950779 Closed in the default model.

136. spontaneous conversion of glucuronide to lactone form of pitavastatin in hepatocytes
   pitavastatin-glucuronide => 2 glucuronate + pitavastatin-lactone  (endoplasmic reticulum)
   Evidence: PMID 12519692, 15801541, 11950779 Closed in the default model.

137. hydrolysis of latone to free acid form of pitavastatin in hepatocytes, EC 3.1.1.2
   2 H2O + pitavastatin-lactone => 2 H+ + pitavastatin  (endoplasmic reticulum)
   Genes: PON3
   Evidence: PMID 12519692, 15801541, 11950779

138. oxidation of pitavastatin to pitavastatin-M13 in hepatocytes, EC 1.14.13.-, 1.14.14.1
   H+ + NADPH + 2 O2 + pitavastatin => H2O2 + NADP+ + pitavastatin-M13  (endoplasmic reticulum)
   Genes: CYP2C9 or CYP2C8
   Evidence: PMID 12519692, 10077432 Closed in the default model.

139. PTVSTM13itr
   pitavastatin-M13 [endoplasmic reticulum] => pitavastatin-M13 [cytosol] Closed in the default model.

140. PTVSTM13te
   pitavastatin-M13 [cytosol] => pitavastatin-M13 [extracellular] Closed in the default model.

141. oxidation of pitavastatin to pitavastatin-M3 in hepatocytes, EC 1.14.13.-
   O2 + pitavastatin => 2 H2O + pitavastatin-M3  (endoplasmic reticulum)
   Genes: CYP3A4
   Evidence: PMID 12519692, 10077432 Closed in the default model.

142. PTVSTLACitr
   pitavastatin-lactone [endoplasmic reticulum] <=> pitavastatin-lactone [cytosol]

143. exit of pravastatin-lactone into hepatic vein
   pitavastatin-lactone [cytosol] <=> pitavastatin-lactone [extracellular]
   Evidence: PMID 12519692, 22356292

144. efflux of 4-hydroxy-atorvastatin-acid into bile
   ATP [cytosol] + H2O [cytosol] + 4-hydroxy-atorvastatin-acid / para-hydroxy-atorvastatin acid [cytosol] => ADP [cytosol] + H+ [cytosol] + Pi [cytosol] + 4-hydroxy-atorvastatin-acid / para-hydroxy-atorvastatin acid [extracellular]
   Genes: ABCC2 or ABCB1
   Evidence: PMID 17470524, 16258024 Closed in the default model.

145. efflux of 4-hydroxy-atorvastatin-acid into portal blood
   4-hydroxy-atorvastatin-acid / para-hydroxy-atorvastatin acid [cytosol] => 4-hydroxy-atorvastatin-acid / para-hydroxy-atorvastatin acid [extracellular]
   Evidence: PMID 14531725, 9804052, 12036392, 18720283 Closed in the default model.